Organism: Rattus norvegicus
Category: Metabolic
Propagated by homology from PW024523

Description:
A triglyceride (TG, triacylglycerol, TAG, or triacylglyceride) is an ester derived from glycerol and three fatty acids. Triglycerides are the main constituents of body fat in humans and other animals, as well as vegetable fat. They are also present in the blood to enable the bidirectional transference of adipose fat and blood glucose from the liver, and are a major component of human skin oils. (Wikipedia) De novo biosynthesis of triglycerides is also known as the phosphatidic acid pathway, and it is mainly associated with the liver and adipose tissue. All membrane-localized enzymes are coloured dark green in the image. First, dihydroxyacetone phosphate (or glycerone phosphate) from glycolysis is used by the cytosolic enzyme glycerol-3-phosphate dehydrogenase [NAD(+)] to synthesize sn-glycerol 3-phosphate. Second, the mitochondrial outer membrane enzyme glycerol-3-phosphate acyltransferase esterifies an acyl-group to the sn-1 position of sn-glycerol 3-phosphate to form 1-acyl-sn-glycerol 3-phosphate (lysophosphatidic acid or LPA). The next three steps are localized to the endoplasmic reticulum membrane. The enzyme 1-acyl-sn-glycerol-3-phosphate acyltransferase converts LPA into phosphatidic acid (1,2-diacyl-sn-glycerol 3-phosphate) by esterifying an acyl-group to the sn-2 position of the glycerol backbone. Next, magnesium-dependent phosphatidate phosphatase catalyzes the conversion of phosphatidic acid into diacylglycerol. Last, the enzyme diacylglycerol O-acyltransferase synthesizes triacylglycerol from diacylglycerol and a fatty acyl-CoA.

Reactions among these elements:
1. Dihydroxyacetone phosphate + NADH => Glycerol 3-phosphate + NAD; enzyme: Glycerol-3-phosphate dehydrogenase [NAD(+)], cytoplasmic
2. Erucoyl-CoA + Glycerol 3-phosphate => Coenzyme A + LysoPA(22:1(13Z)/0:0); enzyme: Glycerol-3-phosphate acyltransferase (Gpat2)
3. LysoPA(22:1(13Z)/0:0) + Arachidonyl-CoA => Coenzyme A + PA(22:1(13Z)/20:4(5Z,8Z,11Z,14Z)); enzyme: 1-Acyl-sn-glycerol-3-phosphate acyltransferase
4. PA(22:1(13Z)/20:4(5Z,8Z,11Z,14Z)) + Water => DG(22:1(13Z)/20:4(5Z,8Z,11Z,14Z)/0:0) + Phosphate; enzyme: Phosphatidate phosphatase
5. DG(22:1(13Z)/20:4(5Z,8Z,11Z,14Z)/0:0) + Eicosapentaenoyl-CoA => TG(22:1(13Z)/20:4(5Z,8Z,11Z,14Z)/20:5(5Z,8Z,11Z,14Z,17Z)) + Coenzyme A; enzyme: Diacylglycerol O-acyltransferase

Proteins:
Glycerol-3-phosphate dehydrogenase [NAD(+)], cytoplasmic (Gpd1, Q5I0F4)

Metabolites:
Arachidonyl-CoA; Coenzyme A; DG(22:1(13Z)/20:4(5Z,8Z,11Z,14Z)/0:0); Dihydroxyacetone phosphate; Eicosapentaenoyl-CoA; Erucoyl-CoA; Glycerol 3-phosphate; Hydrogen Ion; LysoPA(22:1(13Z)/0:0); NAD; NADH; PA(22:1(13Z)/20:4(5Z,8Z,11Z,14Z)); Phosphate; TG(22:1(13Z)/20:4(5Z,8Z,11Z,14Z)/20:5(5Z,8Z,11Z,14Z,17Z)); Water

Pathway: De Novo Triacylglycerol Biosynthesis TG(22:1(13Z)/20:4(5Z,8Z,11Z,14Z)/20:5(5Z,8Z,11Z,14Z,17Z)) (PW174132)